One carbon pool by folate - Brachyspira hyodysenteriae JR80
KEGG pathway bhyj00670
Organism: Brachyspira hyodysenteriae JR80 (Prokaryotes > Bacteria > Spirochaetota > Brachyspira)
The steps and any description are KEGG's general ones. This genome's genes are matched to them by orthology.
Only part of this genome's gene assignments is listed here.
Class: Metabolism > Metabolism of cofactors and vitamins

Reactions:
Tetrahydrofolate <=> 5,10-Methylenetetrahydrofolate. 5,10-Methylenetetrahydrofolate + Glycine + H2O <=> Tetrahydrofolate + L-Serine (R00945, EC 2.1.2.1). Catalysed by glycine hydroxymethyltransferase: glyA (JR80WH_002187).
L-Methionine => S-Adenosyl-L-methionine. Orthophosphate + Diphosphate + S-Adenosyl-L-methionine <=> ATP + L-Methionine + H2O (R00177, EC 2.5.1.6). Catalysed by S-adenosylmethionine synthetase: metK (JR80WH_002223).
5,10-Methenyltetrahydrofolate => Tetrahydrofolate. 5'-Phosphoribosylglycinamide + 5,10-Methenyltetrahydrofolate + H2O <=> 5'-Phosphoribosyl-N-formylglycinamide + Tetrahydrofolate (R04326, EC 2.1.2.2). Catalysed by phosphoribosylglycinamide formyltransferase 1: purN (JR80WH_001209).
10-Formyltetrahydrofolate <=> Tetrahydrofolate. 10-Formyltetrahydrofolate + 5'-Phosphoribosylglycinamide <=> Tetrahydrofolate + 5'-Phosphoribosyl-N-formylglycinamide (R04325, EC 2.1.2.2). Catalysed by phosphoribosylglycinamide formyltransferase 1: purN.
10-Formyltetrahydrofolate <=> Tetrahydrofolate. 10-Formyltetrahydrofolate + 1-(5'-Phosphoribosyl)-5-amino-4-imidazolecarboxamide <=> Tetrahydrofolate + 1-(5'-Phosphoribosyl)-5-formamido-4-imidazolecarboxamide (R04560, EC 2.1.2.3). Catalysed by phosphoribosylaminoimidazolecarboxamide formyltransferase / IMP cyclohydrolase: purH (JR80WH_002310).
